One subsystem of E. coli iJR904 (bioasp/meneco-pp), a genome-scale metabolic model of an organism or community that the file does not name: 11 reactions.
The model file names no subsystems; reactions are grouped by the subsystem or pathway that their identifiers have in BiGG, VMH, KEGG or MetaCyc, so a group may be only a fragment of its pathway.

- Dopamine + H2O + O2 -> Hydrogen peroxide + 3,4-Dihydroxyphenylacetaldehyde + Ammonium in the periplasm. 4-(2-Aminoethyl)-1,2-benzenediol:oxygen oxidoreductase(deaminating)(flavin-containing) (EC 1.4.3.21, 1.4.3.4, 1.4.9.2), no gene assigned.
- Allantoin + H2O -> H+ + Allantoate in the cytosol. Allantoinase (EC 3.5.2.5), no gene assigned.
- H+ + NADH + 2 Nitric oxide -> H2O + NAD+ + Nitrous oxide in the cytosol. NADH:flavorubredoxin oxidoreductase (EC 1.7.1.14), no gene assigned.
- Ubiquinol-8 [cytosol] + Nitrate [periplasm] -> Nitrite [periplasm] + H2O [periplasm] + Ubiquinone-8 [cytosol]. Nitrate reductase (Ubiquinol-8), no gene assigned.
- 3 Ubiquinol-8 [cytosol] + 2 H+ [periplasm] + Nitrite [periplasm] -> Ammonium [periplasm] + 2 H2O [periplasm] + 3 Ubiquinone-8 [cytosol]. Nitrite Reductase (Ubiquinole-8, periplasm), no gene assigned.
- 3 Menaquinol 8 [cytosol] + 2 H+ [periplasm] + Nitrite [periplasm] -> 3 Menaquinone 8 [cytosol] + Ammonium [periplasm] + 2 H2O [periplasm]. Nitrite Reductase (Menaquinole-8, periplasm), no gene assigned.
- NADPH + 2 Nitric oxide + 2 O2 -> NADP+ + H+ + 2 Nitrate in the cytosol. Nitric oxide dioxygenase (EC 1.14.12.17), no gene assigned.
- Oxalureate + Phosphate -> Carbamoyl phosphate + Oxamate in the cytosol. Oxamate transcarbamoylase (EC 2.1.3.5), no gene assigned.
- H2O + O2 + Phenethylamine -> Phenylacetaldehyde + Hydrogen peroxide + Ammonium in the periplasm. Phenethylamine oxidase (EC 1.4.3.21, 1.4.3.22, 1.4.3.4), no gene assigned.
- H2O + O2 + Tyramine -> 4-Hydroxyphenylacetaldehyde + Hydrogen peroxide + Ammonium in the periplasm. Tyramine:oxygen oxidoreductase(deaminating)(flavin-containing) (periplasm) (EC 1.4.3.21, 1.4.3.22, 1.4.3.4), no gene assigned.
- 2 H+ + H2O + (-)-Ureidoglycolate -> CO2 + 2 Ammonium + Glyoxylate in the cytosol. Ureidoglycolate hydrolase (EC 3.5.1.116, 3.5.3.19), no gene assigned.

Subsystem: Nitrogen metabolism